Nicotinate and nicotinamide metabolism in Homo sapiens
Subsystem of blankName (saracardoso/Metabolic_Models), a genome-scale metabolic model of Homo sapiens. It holds 32 reactions and 48 genes.

1. MAR00712, EC 1.1.1.42
   isocitrate + NADP+ -> AKG + CO2 + NADPH  (peroxisome)
   Genes: IDH1 or IDH2
   Evidence: PMID 15173171, 10521434

2. MAR03992, EC 1.6.2.2
   2 ferricytochrome B5 + NADH -> 2 ferrocytochrome B5 + H+ + NAD+  (cytosol)
   Genes: CYB5R4 or CYB5R3 or CYB5R1 or CYB5R2 or CYB5R5
   Evidence: PMID 2500149, 6841358, 7294831, 8143727 Closed in the default model.

3. MAR04228, EC 1.13.11.6
   3-hydroxyanthranilate + O2 -> 2-amino-3-carboxymuconate semialdehyde + H+  (cytosol)
   Genes: HAAO
   Evidence: PMID 12007609

4. MAR04263, EC 3.6.1.22
   H2O + NAD+ -> AMP + 2 H+ + nicotinamide D-ribonucleotide  (cytosol)
   Genes: NUDT12 Closed in the default model.

5. MAR04259, EC 3.5.1.42
   H2O + nicotinamide D-ribonucleotide -> H+ + NH3 + nicotinate ribonucleotide  (cytosol)
   Evidence: PMID 7021549 Closed in the default model.

6. MAR04252, EC 3.1.3.5
   H2O + nicotinate ribonucleotide -> nicotinate D-ribonucleoside + Pi  (cytosol)
   Genes: ACP3 or NT5C2 or NT5C1A or NT5C3A or NT5C or NT5E or NT5C3B or RBAK or NT5C1B or NT5M or NT5C1B-RDH14
   Evidence: PMID 11690631, 17405878, 6284244, 7999131

7. MAR04253
   ATP + nicotinate D-ribonucleoside -> ADP + H+ + nicotinate ribonucleotide  (cytosol)
   Genes: NMRK2 or NMRK1 Closed in the default model.

8. MAR04254, EC 2.4.2.11
   H+ + nicotinate + PRPP <-> nicotinate ribonucleotide + PPi  (cytosol)
   Genes: NAPRT
   Evidence: PMID 17604275

9. MAR04257, EC 2.7.7.1, 2.7.7.18
   ATP + H+ + nicotinate ribonucleotide <-> deamido-NAD + PPi  (cytosol)
   Genes: NMNAT2 or NMNAT3 or NMNAT1

10. MAR04255, EC 3.6.1.22, 3.6.1.9
   deamido-NAD + H2O -> AMP + 2 H+ + nicotinate ribonucleotide  (cytosol)
   Genes: NUDT12 or ENPP3 or ENPP1
   Evidence: PMID 11579996, 11946484 Closed in the default model.

11. MAR04260, EC 6.3.5.1
   ATP + deamido-NAD + glutamine + H2O -> AMP + glutamate + H+ + NAD+ + PPi  (cytosol)
   Genes: NADSYN1
   Evidence: PMID 11947665, 12547821, 2107886

12. MAR04261, EC 6.3.5.1
   ATP + deamido-NAD + NH3 -> AMP + NAD+ + PPi  (cytosol)
   Genes: NADSYN1

13. MAR04662, EC 2.4.2.1
   nicotinate D-ribonucleoside + Pi -> H+ + nicotinate + ribose-1-phosphate  (cytosol)
   Genes: PNP
   Evidence: PMID 2301, 37803

14. MAR08791, EC 2.4.2.1
   H+ + nicotinamide + ribose-1-phosphate -> nicotinamide ribonucleoside + Pi  (cytosol)
   Genes: PNP Closed in the default model.

15. MAR04265, EC 2.7.1.22
   ATP + nicotinamide ribonucleoside -> ADP + H+ + nicotinamide D-ribonucleotide  (cytosol)
   Genes: NMRK2 or NMRK1 Closed in the default model.

16. MAR04262, EC 2.4.2.12
   nicotinamide D-ribonucleotide + PPi <-> H+ + nicotinamide + PRPP  (cytosol)
   Genes: NAMPT
   Evidence: PMID 12555668, 1443581, 14612543, 4344987, 6176238

17. MAR07676, EC 2.1.1.1
   nicotinamide + SAM -> 1-methylnicotinamide + SAH  (cytosol)
   Genes: NNMT

18. MAR04251, EC 2.4.2.19
   2 H+ + PRPP + quinolinate -> CO2 + nicotinate ribonucleotide + PPi  (cytosol)
   Genes: QPRT
   Evidence: PMID 17868694 Closed in the default model.

19. MAR04264, EC 3.1.3.5
   H2O + nicotinamide D-ribonucleotide -> nicotinamide ribonucleoside + Pi  (cytosol)
   Genes: ACP3 or NT5C2 or NT5C1A or NT5C3A or NT5C or NT5E or NT5C3B or NT5C1B or NT5M or NT5C1B-RDH14 Closed in the default model.

20. Nicotinamide-Nucleotide Adenylyltransferase, EC 2.7.4.6
   ATP + H+ + nicotinamide D-ribonucleotide -> NAD+ + PPi  (cytosol)
   Genes: NMNAT2 or NMNAT3

21. MAR04267, EC 2.7.7.1
   ATP + H+ + nicotinamide D-ribonucleotide -> NAD+ + PPi  (mitochondria)
   Genes: NMNAT2 or NMNAT3 or NMNAT1 Closed in the default model.

22. MAR04269, EC 2.7.1.23
   ATP + NAD+ -> ADP + H+ + NADP+  (cytosol)
   Genes: NADK or NADK2
   Evidence: PMID 11594753

23. MAR04270, EC 3.1.3.2
   H2O + NADP+ -> NAD+ + Pi  (cytosol)
   Genes: ACP3 or ACP5 or ACP4 or ACP1 or PXYLP1 or ACP6 or ACP7 Closed in the default model.

24. MAR04276, EC 2.7.7.1
   ATP + H+ + nicotinate ribonucleotide -> deamido-NAD + PPi  (nucleus)
   Genes: NMNAT1 Closed in the default model.

25. MAR04278, EC 6.3.5.1
   ATP + deamido-NAD + NH3 -> AMP + NAD+ + PPi  (nucleus)
   Genes: NADSYN1

26. MAR07142, EC 3.2.2.5
   H2O + NAD+ -> ADP-ribose + H+ + nicotinamide  (extracellular)
   Genes: CD38 or BST1 Closed in the default model.

27. MAR07143, EC 3.2.2.5
   H2O + NAD+ -> ADP-ribose + H+ + nicotinamide  (cytosol)
   Genes: CD38 or BST1 Closed in the default model.

28. MAR07623, EC 2.4.2.31
   [protein]-L-arginine + NAD+ -> [protein]-omega-N-(ADP-D-ribosyl)-L-arginine + H+ + nicotinamide  (cytosol)
   Genes: SIRT6 or ART4 or ART1 or ART3 or ART5 Closed in the default model.

29. MAR07625, EC 2.4.2.31
   [protein]-L-arginine + H2O + NAD+ -> [protein] + H+ + N(omega)-(ADP-D-ribosyl)-L-arginine + nicotinamide  (cytosol)
   Genes: SIRT6 or ART4 or ART1 or ART3 or ART5 Closed in the default model.

30. MAR07627, EC 3.2.2.5
   H2O + NADP+ -> ADP-ribose-2-phosphate + H+ + nicotinamide  (cytosol)
   Genes: CD38 or BST1 Closed in the default model.

31. MAR08788, EC 3.2.2.5
   H2O + NADP+ -> ADP-ribose-2-phosphate + H+ + nicotinamide  (extracellular)
   Genes: CD38 or BST1

32. MAR08790, EC 2.7.7.1
   ATP + H+ + nicotinamide D-ribonucleotide -> NAD+ + PPi  (nucleus)
   Genes: NMNAT1 Closed in the default model.